Exchange and demand reactions in an organism or community that the file does not name
Subsystem of GFM_MEintmetabat3119_SEED_model (celawson87/reverseEcology), a genome-scale metabolic model of an organism or community that the file does not name. It holds 48 reactions.

Boundary reactions, extracellular_0, both ways: met-L-ala-L; L-Valine; Ala-Leu; Gly-Cys; Phosphate; Gly-Tyr; Sulfate; Spermidine; Glycerol-3-phosphate; K+; Cys-Gly; ala-L-glu-L; gly-asp-L; Ala-His; Gly-Leu; ala-L-asp-L; Maltohexaose; Ala-Gln; L-Isoleucine; NH3; L-Leucine; HYXN; Fe2+; Cl-; BIOT; gly-glu-L; Gly-Gln; gly-asn-L; Cd2+; Amylotriose; Hg2+; L-alanylglycine; Na+; Gly-Met; Cu2+; Pb; Maltose; Gly-Phe; Urea; Putrescine; ala-L-Thr-L; gly-pro-L; Mg; fe3; H2O; CO2; O2.
Boundary reactions, cytosol_0, both ways: Biomass.